A KEGG organism pathway
Organism: Cutibacterium acnes HL096PA1 (Prokaryotes > Bacteria > Actinomycetota > Cutibacterium)
Derived from the reference map by orthology, which does not show that the pathway is active here.

## Reaction sequence 1 (genes listed for only part of it)
Step 1: Pyruvate => (S)-2-Acetolactate. (S)-2-Acetolactate + CO2 <=> 2 Pyruvate (R00226, EC 2.2.1.6). Catalysed by acetolactate synthase I/III small subunit: PAGK_0808.
Step 2: (S)-2-Acetolactate <=> 3-Hydroxy-3-methyl-2-oxobutanoic acid (R05071, EC 1.1.1.86). Catalysed by ketol-acid reductoisomerase: PAGK_0809.
Step 3: 3-Hydroxy-3-methyl-2-oxobutanoic acid <=> (R)-2,3-Dihydroxy-3-methylbutanoate. (R)-2,3-Dihydroxy-3-methylbutanoate + NADP+ <=> 3-Hydroxy-3-methyl-2-oxobutanoic acid + NADPH + H+ (R04440, EC 1.1.1.86). Catalysed by ketol-acid reductoisomerase: PAGK_0809.
* Alternative to steps 2-3: (S)-2-Acetolactate => (R)-2,3-Dihydroxy-3-methylbutanoate. (R)-2,3-Dihydroxy-3-methylbutanoate + NADP+ <=> (S)-2-Acetolactate + NADPH + H+ (R04439, EC 1.1.1.86). Catalysed by ketol-acid reductoisomerase: PAGK_0809.
Step 4: (R)-2,3-Dihydroxy-3-methylbutanoate => 3-Methyl-2-oxobutanoic acid. Reaction R04441. No gene is listed for this step.
Step 5: 3-Methyl-2-oxobutanoic acid => L-Valine. L-Valine + 2-Oxoglutarate <=> 3-Methyl-2-oxobutanoic acid + L-Glutamate (R01214, EC 2.6.1.42). Catalysed by branched-chain amino acid aminotransferase: PAGK_0812.
Step 6: New starting compound: 2-Oxobutanoate => (S)-2-Aceto-2-hydroxybutanoate. Pyruvate + 2-Oxobutanoate <=> (S)-2-Aceto-2-hydroxybutanoate + CO2 (R08648, EC 2.2.1.6). Catalysed by acetolactate synthase I/III small subunit: PAGK_0808.
Step 7: (S)-2-Aceto-2-hydroxybutanoate <=> (R)-3-Hydroxy-3-methyl-2-oxopentanoate (R05069, EC 1.1.1.86). Catalysed by ketol-acid reductoisomerase: PAGK_0809.
Step 8: (R)-3-Hydroxy-3-methyl-2-oxopentanoate <=> (R)-2,3-Dihydroxy-3-methylpentanoate. (R)-2,3-Dihydroxy-3-methylpentanoate + NADP+ <=> (R)-3-Hydroxy-3-methyl-2-oxopentanoate + NADPH + H+ (R05068, EC 1.1.1.86). Catalysed by ketol-acid reductoisomerase: PAGK_0809.
Step 9: (R)-2,3-Dihydroxy-3-methylpentanoate => (S)-3-Methyl-2-oxopentanoic acid. Reaction R05070. No gene is listed for this step.
Step 10: (S)-3-Methyl-2-oxopentanoic acid => L-Isoleucine. L-Isoleucine + 2-Oxoglutarate <=> (S)-3-Methyl-2-oxopentanoic acid + L-Glutamate (R02199, EC 2.6.1.42). Catalysed by branched-chain amino acid aminotransferase: PAGK_0812.

## Further reactions
* (R)-2-Methylmalate => 2-Methylmaleate. (R)-2-Methylmalate <=> 2-Methylmaleate + H2O (R03896, EC 4.2.1.35). Catalysed by 3-isopropylmalate/(R)-2-methylmalate dehydratase small subunit: PAGK_0819.
* 2-Methylmaleate => D-erythro-3-Methylmalate. 2-Methylmaleate + H2O <=> D-erythro-3-Methylmalate (R03898, EC 4.2.1.35). Catalysed by 3-isopropylmalate/(R)-2-methylmalate dehydratase small subunit: PAGK_0819.
* 3-Methyl-2-oxobutanoic acid + Acetyl-CoA => alpha-Isopropylmalate. alpha-Isopropylmalate + CoA <=> Acetyl-CoA + 3-Methyl-2-oxobutanoic acid + H2O (R01213, EC 2.3.3.13). Catalysed by 2-isopropylmalate synthase: PAGK_1214.
* alpha-Isopropylmalate <=> 2-Isopropylmaleate. alpha-Isopropylmalate <=> 2-Isopropylmaleate + H2O (R03968, EC 4.2.1.33). Catalysed by 3-isopropylmalate/(R)-2-methylmalate dehydratase small subunit: PAGK_0819.
* (2R,3S)-3-Isopropylmalate <=> 2-Isopropylmaleate. (2R,3S)-3-Isopropylmalate <=> 2-Isopropylmaleate + H2O (R04001, EC 4.2.1.33). Catalysed by 3-isopropylmalate/(R)-2-methylmalate dehydratase small subunit: PAGK_0819.
* L-Leucine <=> 4-Methyl-2-oxopentanoate. L-Leucine + 2-Oxoglutarate <=> 4-Methyl-2-oxopentanoate + L-Glutamate (R01090, EC 2.6.1.42). Catalysed by branched-chain amino acid aminotransferase: PAGK_0812.

The pathway described above: Valine, leucine and isoleucine biosynthesis - Cutibacterium acnes HL096PA1
KEGG pathway pach00290
Class: Metabolism > Amino acid metabolism
